AGORA2 Escherichia coli O111 H str 11128: Fatty acid synthesis
Organism: Escherichia coli O111 H str 11128
127 reactions and 8 genes.

reaction | equation | compartment | EC | gene rule | PMID
EAR10M11x: 10-methyl-trans-undec-2-enoyl-ACPNAD+ oxidoreductase (A-specific) | 10-methyl-trans-undec-2-enoyl-ACP + H+ + NADH -> 10-methyl-undecanoyl-ACP + NAD+ | cytosol | 1.3.1.9 | ECO111_RS08815 | -
3OAS10M11: 10-methyl-undecanoyl-ACPmalonyl-[acyl-carrier-protein] C-acyltransferase (decarboxylating) | 10-methyl-undecanoyl-ACP + H+ + Malonyl-[acyl-carrier protein] -> 12-methyl-3-oxo-tridecanoyl-ACP + acyl carrier protein + CO2 | cytosol | 2.3.1.41 | ECO111_RS07270 and ECO111_RS07290 | -
3OAR12M13: 12-methyl-3-oxo-tridecanoyl-ACPNADP+ oxidoreductase | 12-methyl-3-oxo-tridecanoyl-ACP + H+ + NADPH <-> 12-methyl-3-hydroxy-tridecanoyl-ACP + NADP+ | cytosol | 1.1.1.100 | ECO111_RS07280 | -
FAS140ACPrev: Fatty-acyl-ACP synthase (n-C14:0ACP), reversed | acyl carrier protein + CO2 + H2O + Myristoyl-ACP (n-C14:0ACP) + 2 NADP+ -> Dodecanoyl-ACP (n-C12:0ACP) + 3 H+ + Malonyl-[acyl-carrier protein] + 2 NADPH | cytosol | - | - | -
3OAS140: 3-oxoacyl-[acyl-carrier-protein] synthase (n-C14:0) | Dodecanoyl-ACP (n-C12:0ACP) + H+ + Malonyl-[acyl-carrier protein] -> 3-Oxotetradecanoyl-[acyl-carrier protein] + acyl carrier protein + CO2 | cytosol | 2.3.1.41 | (ECO111_RS07270 and ECO111_RS07290) or ECO111_RS16020 | -
3OAR140: 3-oxoacyl-[acyl-carrier-protein] reductase (n-C14:0) | 3-Oxotetradecanoyl-[acyl-carrier protein] + H+ + NADPH <-> (R)-3-Hydroxytetradecanoyl-[acyl-carrier protein] + NADP+ | cytosol | 1.1.1.100 | ECO111_RS07280 | -
3HAD140: 3-hydroxyacyl-[acyl-carrier-protein] dehydratase (n-C14:0) | (R)-3-Hydroxytetradecanoyl-[acyl-carrier protein] -> H2O + trans-Tetradec-2-enoyl-[acyl-carrier protein] | cytosol | 4.2.1.59 | - | -
EAR140x: enoyl-[acyl-carrier-protein] reductase (NADH) (n-C14:0) | H+ + NADH + trans-Tetradec-2-enoyl-[acyl-carrier protein] -> Myristoyl-ACP (n-C14:0ACP) + NAD+ | cytosol | 1.3.1.9 | ECO111_RS08815 | -
3OAS160: 3-oxoacyl-[acyl-carrier-protein] synthase (n-C16:0) | H+ + Malonyl-[acyl-carrier protein] + Myristoyl-ACP (n-C14:0ACP) -> 3-Oxohexadecanoyl-[acyl-carrier protein] + acyl carrier protein + CO2 | cytosol | 2.3.1.41 | (ECO111_RS07270 and ECO111_RS07290) or ECO111_RS16020 | -
3OAR160: 3-oxoacyl-[acyl-carrier-protein] reductase (n-C16:0) | 3-Oxohexadecanoyl-[acyl-carrier protein] + H+ + NADPH <-> R-3-hydroxypalmitoyl-[acyl-carrier protein] + NADP+ | cytosol | 1.1.1.100 | ECO111_RS07280 | -
3HAD160: 3-hydroxyacyl-[acyl-carrier-protein] dehydratase (n-C16:0) | R-3-hydroxypalmitoyl-[acyl-carrier protein] -> H2O + trans-Hexadec-2-enoyl-[acyl-carrier protein] | cytosol | 4.2.1.59 | - | -
EAR160x: enoyl-[acyl-carrier-protein] reductase (NADH) (n-C16:0) | H+ + NADH + trans-Hexadec-2-enoyl-[acyl-carrier protein] -> NAD+ + Palmitoyl-ACP (n-C16:0ACP) | cytosol | 1.3.1.9 | ECO111_RS08815 | -
3OAS180: 3-oxoacyl-[acyl-carrier-protein] synthase (n-C18:0) | H+ + Malonyl-[acyl-carrier protein] + Palmitoyl-ACP (n-C16:0ACP) -> 3-Oxooctadecanoyl-[acyl-carrier protein] + acyl carrier protein + CO2 | cytosol | 2.3.1.41 | ECO111_RS07290 and ECO111_RS07270 | -
3OAR180: 3-oxoacyl-[acyl-carrier-protein] reductase (n-C18:0) | 3-Oxooctadecanoyl-[acyl-carrier protein] + H+ + NADPH <-> (R)-3-Hydroxyoctadecanoyl-[acyl-carrier protein] + NADP+ | cytosol | 1.1.1.100 | ECO111_RS07280 | -
3HAD180: 3-hydroxyacyl-[acyl-carrier-protein] dehydratase (n-C18:0) | (R)-3-Hydroxyoctadecanoyl-[acyl-carrier protein] -> H2O + trans-octadec-2-enoyl-[acyl-carrier protein] | cytosol | 4.2.1.59 | - | -
EAR180x: enoyl-[acyl-carrier-protein] reductase (NADH) (n-C18:0) | H+ + NADH + trans-octadec-2-enoyl-[acyl-carrier protein] -> NAD+ + Octadecanoyl-ACP (n-C18:0ACP) | cytosol | 1.3.1.9 | ECO111_RS08815 | -
3OAS100: 3-oxoacyl-[acyl-carrier-protein] synthase (n-C10:0) | H+ + Malonyl-[acyl-carrier protein] + Octanoyl-ACP (n-C8:0ACP) -> 3-Oxodecanoyl-[acyl-carrier protein] + acyl carrier protein + CO2 | cytosol | 2.3.1.41 | (ECO111_RS07270 and ECO111_RS07290) or ECO111_RS16020 | -
3OAR100: 3-oxoacyl-[acyl-carrier-protein] reductase (n-C10:0) | 3-Oxodecanoyl-[acyl-carrier protein] + H+ + NADPH <-> (R)-3-Hydroxydecanoyl-[acyl-carrier protein] + NADP+ | cytosol | 1.1.1.100 | ECO111_RS07280 | -
3HAD100: 3-hydroxyacyl-[acyl-carrier-protein] dehydratase (n-C10:0) | (R)-3-Hydroxydecanoyl-[acyl-carrier protein] -> H2O + trans-Dec-2-enoyl-[acyl-carrier protein] | cytosol | 4.2.1.59 | - | -
EAR100x: enoyl-[acyl-carrier-protein] reductase (NADH) (n-C10:0) | H+ + NADH + trans-Dec-2-enoyl-[acyl-carrier protein] -> Decanoyl-ACP (n-C10:0ACP) + NAD+ | cytosol | 1.3.1.9 | ECO111_RS08815 | -
3OAS120: 3-oxoacyl-[acyl-carrier-protein] synthase (n-C12:0) | Decanoyl-ACP (n-C10:0ACP) + H+ + Malonyl-[acyl-carrier protein] -> 3-Oxododecanoyl-[acyl-carrier protein] + acyl carrier protein + CO2 | cytosol | 2.3.1.41 | (ECO111_RS07270 and ECO111_RS07290) or ECO111_RS16020 | -
3OAR120: 3-oxoacyl-[acyl-carrier-protein] reductase (n-C12:0) | 3-Oxododecanoyl-[acyl-carrier protein] + H+ + NADPH <-> (R)-3-Hydroxydodecanoyl-[acyl-carrier protein] + NADP+ | cytosol | 1.1.1.100 | ECO111_RS07280 | -
3HAD120: 3-hydroxyacyl-[acyl-carrier-protein] dehydratase (n-C12:0) | (R)-3-Hydroxydodecanoyl-[acyl-carrier protein] -> H2O + trans-Dodec-2-enoyl-[acyl-carrier protein] | cytosol | 4.2.1.59 | - | -
EAR120x: enoyl-[acyl-carrier-protein] reductase (NADH) (n-C12:0) | H+ + NADH + trans-Dodec-2-enoyl-[acyl-carrier protein] -> Dodecanoyl-ACP (n-C12:0ACP) + NAD+ | cytosol | 1.3.1.9 | ECO111_RS08815 | -
3OAS10M12: 10-methyl-dodecanoyl-ACPmalonyl-[acyl-carrier-protein] C-acyltransferase (decarboxylating) | 10-methyl-dodecanoyl-ACP + H+ + Malonyl-[acyl-carrier protein] -> 12-methyl-3-oxo-tetra-decanoyl-ACP + acyl carrier protein + CO2 | cytosol | 2.3.1.41 | ECO111_RS07290 and ECO111_RS07270 | -
3OAR12M14: 12-methyl-3-oxo-tetra-decanoyl-ACPNADP+ oxidoreductase | 12-methyl-3-oxo-tetra-decanoyl-ACP + H+ + NADPH <-> 12-methyl-3-hydroxy-tetra-decanoyl-ACP + NADP+ | cytosol | 1.1.1.100 | ECO111_RS07280 | -
3HAD12M14: 12-methyl-3-hydroxy-tetra-decanoyl-ACP hydro-lyase | 12-methyl-3-hydroxy-tetra-decanoyl-ACP -> 12-methyl-trans-tetra-dec-2-enoyl-ACP + H2O | cytosol | 4.2.1.59 | - | -
EAR12M14x: 12-methyl-trans-tetra-dec-2-enoyl-ACPNAD+ oxidoreductase (A-specific) | 12-methyl-trans-tetra-dec-2-enoyl-ACP + H+ + NADH -> 12-methyl-tetra-decanoyl-ACP + NAD+ | cytosol | 1.3.1.9 | ECO111_RS08815 | -
3OAS12M14: 12-methyl-tetra-decanoyl-ACPmalonyl-[acyl-carrier-protein] C-acyltransferase (decarboxylating) | 12-methyl-tetra-decanoyl-ACP + H+ + Malonyl-[acyl-carrier protein] -> 14-methyl-3-oxo-hexa-decanoyl-ACP + acyl carrier protein + CO2 | cytosol | 2.3.1.41 | ECO111_RS07290 and ECO111_RS07270 | -
3OAR14M16: 14-methyl-3-oxo-hexa-decanoyl-ACPNADP+ oxidoreductase | 14-methyl-3-oxo-hexa-decanoyl-ACP + H+ + NADPH <-> 14-methyl-3-hydroxy-hexa-decanoyl-ACP + NADP+ | cytosol | 1.1.1.100 | ECO111_RS07280 | -
3HAD14M16: 14-methyl-3-hydroxy-hexa-decanoyl-ACP hydro-lyase | 14-methyl-3-hydroxy-hexa-decanoyl-ACP -> 14-methyl-trans-hexa-dec-2-enoyl-ACP + H2O | cytosol | 4.2.1.59 | - | -
EAR14M16x: 14-methyl-trans-hexa-dec-2-enoyl-ACPNAD+ oxidoreductase (A-specific) | 14-methyl-trans-hexa-dec-2-enoyl-ACP + H+ + NADH -> 14-methyl-hexa-decanoyl-ACP + NAD+ | cytosol | 1.3.1.9 | ECO111_RS08815 | -
3OAS11M12: 11-methyl-dodecanoyl-ACPmalonyl-[acyl-carrier-protein] C-acyltransferase (decarboxylating) | 11-methyl-dodecanoyl-ACP + H+ + Malonyl-[acyl-carrier protein] -> 13-methyl-3-oxo-tetra-decanoyl-ACP + acyl carrier protein + CO2 | cytosol | 2.3.1.41 | ECO111_RS07270 and ECO111_RS07290 | -
3OAR13M14: 13-methyl-3-oxo-tetra-decanoyl-ACPNADP+ oxidoreductase | 13-methyl-3-oxo-tetra-decanoyl-ACP + H+ + NADPH <-> 13-methyl-3-hydroxy-tetra-decanoyl-ACP + NADP+ | cytosol | 1.1.1.100 | ECO111_RS07280 | -
3HAD13M14: 13-methyl-3-hydroxy-tetra-decanoyl-ACP hydro-lyase | 13-methyl-3-hydroxy-tetra-decanoyl-ACP -> 13-methyl-trans-tetra-dec-2-enoyl-ACP + H2O | cytosol | 4.2.1.59 | - | -
EAR13M14x: 13-methyl-trans-tetra-dec-2-enoyl-ACPNAD+ oxidoreductase (A-specific) | 13-methyl-trans-tetra-dec-2-enoyl-ACP + H+ + NADH -> 13-methyl-tetra-decanoyl-ACP + NAD+ | cytosol | 1.3.1.9 | ECO111_RS08815 | -
3OAS13M14: 13-methyl-tetra-decanoyl-ACPmalonyl-[acyl-carrier-protein] C-acyltransferase (decarboxylating) | 13-methyl-tetra-decanoyl-ACP + H+ + Malonyl-[acyl-carrier protein] -> 15-methyl-3-oxo-hexa-decanoyl-ACP + acyl carrier protein + CO2 | cytosol | 2.3.1.41 | ECO111_RS07290 and ECO111_RS07270 | -
3OAR15M16: 15-methyl-3-oxo-hexa-decanoyl-ACPNADP+ oxidoreductase | 15-methyl-3-oxo-hexa-decanoyl-ACP + H+ + NADPH <-> 15-methyl-3-hydroxy-hexa-decanoyl-ACP + NADP+ | cytosol | 1.1.1.100 | ECO111_RS07280 | -
3HAD15M16: 15-methyl-3-hydroxy-hexa-decanoyl-ACP hydro-lyase | 15-methyl-3-hydroxy-hexa-decanoyl-ACP -> 15-methyl-trans-hexa-dec-2-enoyl-ACP + H2O | cytosol | 4.2.1.59 | - | -
EAR15M16x: 15-methyl-trans-hexa-dec-2-enoyl-ACPNAD+ oxidoreductase (A-specific) | 15-methyl-trans-hexa-dec-2-enoyl-ACP + H+ + NADH -> 15-methyl-hexa-decanoyl-ACP + NAD+ | cytosol | 1.3.1.9 | ECO111_RS08815 | -
3OAS12M13: 12-methyl-tridecanoyl-ACPmalonyl-[acyl-carrier-protein] C-acyltransferase (decarboxylating) | 12-methyl-tridecanoyl-ACP + H+ + Malonyl-[acyl-carrier protein] -> 14-methyl-3-oxo-pentadecanoyl-ACP + acyl carrier protein + CO2 | cytosol | 2.3.1.41 | ECO111_RS07270 and ECO111_RS07290 | -
3OAR14M15: 14-methyl-3-oxo-pentadecanoyl-ACPNADP+ oxidoreductase | 14-methyl-3-oxo-pentadecanoyl-ACP + H+ + NADPH <-> 14-methyl-3-hydroxy-pentadecanoyl-ACP + NADP+ | cytosol | 1.1.1.100 | ECO111_RS07280 | -
3OAS2M3: 2-methylpropionyl-ACPmalonyl-[acyl-carrier-protein] C-acyltransferase (decarboxylating) | 2-methylpropionyl-ACP,isobutyryl-ACP + H+ + Malonyl-[acyl-carrier protein] -> 4-methyl-3-oxo-pentanoyl-ACP + acyl carrier protein + CO2 | cytosol | 2.3.1.41 | ECO111_RS07270 and ECO111_RS07290 | -
3OAR4M5: 4-methyl-3-oxo-pentanoyl-ACPNADP+ oxidoreductase | 4-methyl-3-oxo-pentanoyl-ACP + H+ + NADPH <-> 4-methyl-3-hydroxy-pentanoyl-ACP + NADP+ | cytosol | 1.1.1.100 | ECO111_RS07280 | -
3OAS3M4: 3-methylbutanoyl-ACPmalonyl-[acyl-carrier-protein] C-acyltransferase (decarboxylating) | 3-methylbutanoyl-ACP,isovaleryl-ACP + H+ + Malonyl-[acyl-carrier protein] -> 5-methyl-3-oxo-hexanoyl-ACP + acyl carrier protein + CO2 | cytosol | 2.3.1.41 | ECO111_RS07290 and ECO111_RS07270 | -
3OAR5M6: 5-methyl-3-oxo-hexanoyl-ACPNADP+ oxidoreductase | 5-methyl-3-oxo-hexanoyl-ACP + H+ + NADPH <-> 5-methyl-3-hydroxy-hexanoyl-ACP + NADP+ | cytosol | 1.1.1.100 | ECO111_RS07280 | -
3HAD5M6: 5-methyl-3-hydroxy-hexanoyl-ACP hydro-lyase | 5-methyl-3-hydroxy-hexanoyl-ACP -> 5-methyl-trans-hex-2-enoyl-ACP + H2O | cytosol | 4.2.1.59 | - | -
EAR5M6x: 5-methyl-trans-hex-2-enoyl-ACPNAD+ oxidoreductase (A-specific) | 5-methyl-trans-hex-2-enoyl-ACP + H+ + NADH -> 5-methyl-hexanoyl-ACP + NAD+ | cytosol | 1.3.1.9 | ECO111_RS08815 | -
3OAS5M6: 5-methyl-hexanoyl-ACPmalonyl-[acyl-carrier-protein] C-acyltransferase (decarboxylating) | 5-methyl-hexanoyl-ACP + H+ + Malonyl-[acyl-carrier protein] -> 7-methyl-3-oxo-octanoyl-ACP + acyl carrier protein + CO2 | cytosol | 2.3.1.41 | ECO111_RS07290 and ECO111_RS07270 | -
3OAR7M8: 7-methyl-3-oxo-octanoyl-ACPNADP+ oxidoreductase | 7-methyl-3-oxo-octanoyl-ACP + H+ + NADPH <-> 7-methyl-3-hydroxy-octanoyl-ACP + NADP+ | cytosol | 1.1.1.100 | ECO111_RS07280 | -
3HAD7M8: 7-methyl-3-hydroxy-octanoyl-ACP hydro-lyase | 7-methyl-3-hydroxy-octanoyl-ACP -> 7-methyl-trans-oct-2-enoyl-ACP + H2O | cytosol | 4.2.1.59 | - | -
EAR7M8x: 7-methyl-trans-oct-2-enoyl-ACPNAD+ oxidoreductase (A-specific) | 7-methyl-trans-oct-2-enoyl-ACP + H+ + NADH -> 7-methyl-octanoyl-ACP + NAD+ | cytosol | 1.3.1.9 | ECO111_RS08815 | -
3OAS7M8: 7-methyl-octanoyl-ACPmalonyl-[acyl-carrier-protein] C-acyltransferase (decarboxylating) | 7-methyl-octanoyl-ACP + H+ + Malonyl-[acyl-carrier protein] -> 9-methyl-3-oxo-decanoyl-ACP + acyl carrier protein + CO2 | cytosol | 2.3.1.41 | ECO111_RS07290 and ECO111_RS07270 | -
3OAR9M10: 9-methyl-3-oxo-decanoyl-ACPNADP+ oxidoreductase | 9-methyl-3-oxo-decanoyl-ACP + H+ + NADPH <-> 9-methyl-3-hydroxy-decanoyl-ACP + NADP+ | cytosol | 1.1.1.100 | ECO111_RS07280 | -
3HAD9M10: 9-methyl-3-hydroxy-decanoyl-ACP hydro-lyase | 9-methyl-3-hydroxy-decanoyl-ACP -> 9-methyl-trans-dec-2-enoyl-ACP + H2O | cytosol | 4.2.1.59 | - | -
EAR9M10x: 9-methyl-trans-dec-2-enoyl-ACPNAD+ oxidoreductase (A-specific) | 9-methyl-trans-dec-2-enoyl-ACP + H+ + NADH -> 9-methyl-decanoyl-ACP + NAD+ | cytosol | 1.3.1.9 | ECO111_RS08815 | -
3OAS9M10: 9-methyl-decanoyl-ACPmalonyl-[acyl-carrier-protein] C-acyltransferase (decarboxylating) | 9-methyl-decanoyl-ACP + H+ + Malonyl-[acyl-carrier protein] -> 11-methyl-3-oxo-dodecanoyl-ACP + acyl carrier protein + CO2 | cytosol | 2.3.1.41 | ECO111_RS07270 and ECO111_RS07290 | -
3OAR11M12: 11-methyl-3-oxo-dodecanoyl-ACPNADP+ oxidoreductase | 11-methyl-3-oxo-dodecanoyl-ACP + H+ + NADPH <-> 11-methyl-3-hydroxy-dodecanoyl-ACP + NADP+ | cytosol | 1.1.1.100 | ECO111_RS07280 | -
3HAD11M12: 11-methyl-3-hydroxy-dodecanoyl-ACP hydro-lyase | 11-methyl-3-hydroxy-dodecanoyl-ACP -> 11-methyl-trans-dodec-2-enoyl-ACP + H2O | cytosol | 4.2.1.59 | - | -
EAR11M12x: 11-methyl-trans-dodec-2-enoyl-ACPNAD+ oxidoreductase (A-specific) | 11-methyl-trans-dodec-2-enoyl-ACP + H+ + NADH -> 11-methyl-dodecanoyl-ACP + NAD+ | cytosol | 1.3.1.9 | ECO111_RS08815 | -
3OAS4M3O6: 4-methyl-3-oxo-hexanoyl-ACPmalonyl-[acyl-carrier-protein] C-acyltransferase (decarboxylating) | 2-methylbutanoyl-ACP,2-methylbutyryl-ACP + H+ + Malonyl-[acyl-carrier protein] -> 4-methyl-3-oxo-hexanoyl-ACP + acyl carrier protein + CO2 | cytosol | 2.3.1.41 | ECO111_RS07290 and ECO111_RS07270 | -
3OAR4M6: 4-methyl-3-oxo-hexanoyl-ACPNADP+ oxidoreductase | 4-methyl-3-oxo-hexanoyl-ACP + H+ + NADPH <-> 4-methyl-3-hydroxy-hexanoyl-ACP + NADP+ | cytosol | 1.1.1.100 | ECO111_RS07280 | -
3HAD4M6: 4-methyl-3-hydroxy-hexanoyl-ACP hydro-lyase | 4-methyl-3-hydroxy-hexanoyl-ACP -> 4-methyl-trans-hex-2-enoyl-ACP + H2O | cytosol | 4.2.1.59 | - | -
EAR4M6x: 4-methyl-trans-hex-2-enoyl-ACPNAD+ oxidoreductase (A-specific) | 4-methyl-trans-hex-2-enoyl-ACP + H+ + NADH -> 4-methyl-hexanoyl-ACP + NAD+ | cytosol | 1.3.1.9 | ECO111_RS08815 | -
3OAS4M6: 4-methyl-hexanoyl-ACPmalonyl-[acyl-carrier-protein] C-acyltransferase (decarboxylating) | 4-methyl-hexanoyl-ACP + H+ + Malonyl-[acyl-carrier protein] -> 6-methyl-3-oxo-octanoyl-ACP + acyl carrier protein + CO2 | cytosol | 2.3.1.41 | ECO111_RS07270 and ECO111_RS07290 | -
3OAR6M8: 6-methyl-3-oxo-octanoyl-ACPNADP+ oxidoreductase | 6-methyl-3-oxo-octanoyl-ACP + H+ + NADPH <-> 6-methyl-3-hydroxy-octanoyl-ACP + NADP+ | cytosol | 1.1.1.100 | ECO111_RS07280 | -
3HAD6M8: 6-methyl-3-hydroxy-octanoyl-ACP hydro-lyase | 6-methyl-3-hydroxy-octanoyl-ACP -> 6-methyl-trans-oct-2-enoyl-ACP + H2O | cytosol | 4.2.1.59 | - | -
EAR6M8x: 6-methyl-trans-oct-2-enoyl-ACPNAD+ oxidoreductase (A-specific) | 6-methyl-trans-oct-2-enoyl-ACP + H+ + NADH -> 6-methyl-octanoyl-ACP + NAD+ | cytosol | 1.3.1.9 | ECO111_RS08815 | -
3OAS6M8: 6-methyl-octanoyl-ACPmalonyl-[acyl-carrier-protein] C-acyltransferase (decarboxylating) | 6-methyl-octanoyl-ACP + H+ + Malonyl-[acyl-carrier protein] -> 8-methyl-3-oxo-decanoyl-ACP + acyl carrier protein + CO2 | cytosol | 2.3.1.41 | ECO111_RS07270 and ECO111_RS07290 | -
3OAR8M10: 8-methyl-3-oxo-decanoyl-ACPNADP+ oxidoreductase | 8-methyl-3-oxo-decanoyl-ACP + H+ + NADPH <-> 8-methyl-3-hydroxy-decanoyl-ACP + NADP+ | cytosol | 1.1.1.100 | ECO111_RS07280 | -
3HAD8M10: 8-methyl-3-hydroxy-decanoyl-ACP hydro-lyase | 8-methyl-3-hydroxy-decanoyl-ACP -> 8-methyl-trans-dec-2-enoyl-ACP + H2O | cytosol | 4.2.1.59 | - | -
EAR8M10x: 8-methyl-trans-dec-2-enoyl-ACPNAD+ oxidoreductase (A-specific) | 8-methyl-trans-dec-2-enoyl-ACP + H+ + NADH -> 8-methyl-decanoyl-ACP + NAD+ | cytosol | 1.3.1.9 | ECO111_RS08815 | -
3OAS8M10: 8-methyl-decanoyl-ACPmalonyl-[acyl-carrier-protein] C-acyltransferase (decarboxylating) | 8-methyl-decanoyl-ACP + H+ + Malonyl-[acyl-carrier protein] -> 10-methyl-3-oxo-dodecanoyl-ACP + acyl carrier protein + CO2 | cytosol | 2.3.1.41 | ECO111_RS07270 and ECO111_RS07290 | -
3OAR10M12: 10-methyl-3-oxo-dodecanoyl-ACPNADP+ oxidoreductase | 10-methyl-3-oxo-dodecanoyl-ACP + H+ + NADPH <-> 10-methyl-3-hydroxy-dodecanoyl-ACP + NADP+ | cytosol | 1.1.1.100 | ECO111_RS07280 | -
3HAD10M12: 10-methyl-3-hydroxy-dodecanoyl-ACP hydro-lyase | 10-methyl-3-hydroxy-dodecanoyl-ACP -> 10-methyl-trans-dodec-2-enoyl-ACP + H2O | cytosol | 4.2.1.59 | - | -
EAR10M12x: 10-methyl-trans-dodec-2-enoyl-ACPNAD+ oxidoreductase (A-specific) | 10-methyl-trans-dodec-2-enoyl-ACP + H+ + NADH -> 10-methyl-dodecanoyl-ACP + NAD+ | cytosol | 1.3.1.9 | ECO111_RS08815 | -
3OAS4M5: 4-methyl-pentanoyl-ACPmalonyl-[acyl-carrier-protein] C-acyltransferase (decarboxylating) | 4-methyl-pentanoyl-ACP + H+ + Malonyl-[acyl-carrier protein] -> 6-methyl-3-oxo-heptanoyl-ACP + acyl carrier protein + CO2 | cytosol | 2.3.1.41 | ECO111_RS07290 and ECO111_RS07270 | -
3OAR6M7: 6-methyl-3-oxo-heptanoyl-ACPNADP+ oxidoreductase | 6-methyl-3-oxo-heptanoyl-ACP + H+ + NADPH <-> 6-methyl-3-hydroxy-heptanoyl-ACP + NADP+ | cytosol | 1.1.1.100 | ECO111_RS07280 | -
3OAS60: 3-oxoacyl-[acyl-carrier-protein] synthase (n-C6:0) | Butyryl-ACP (n-C4:0ACP) + H+ + Malonyl-[acyl-carrier protein] -> 3-Oxohexanoyl-[acyl-carrier protein] + acyl carrier protein + CO2 | cytosol | 2.3.1.41 | (ECO111_RS07270 and ECO111_RS07290) or ECO111_RS16020 | -
3OAR60: 3-oxoacyl-[acyl-carrier-protein] reductase (n-C6:0) | 3-Oxohexanoyl-[acyl-carrier protein] + H+ + NADPH <-> (R)-3-Hydroxyhexanoyl-[acyl-carrier protein] + NADP+ | cytosol | 1.1.1.100 | ECO111_RS07280 | -
3HAD60: 3-hydroxyacyl-[acyl-carrier-protein] dehydratase (n-C6:0) | (R)-3-Hydroxyhexanoyl-[acyl-carrier protein] -> H2O + trans-Hex-2-enoyl-[acyl-carrier protein] | cytosol | 4.2.1.59 | - | -
EAR60x: enoyl-[acyl-carrier-protein] reductase (NADH) (n-C6:0) | H+ + NADH + trans-Hex-2-enoyl-[acyl-carrier protein] -> Hexanoyl-ACP (n-C6:0ACP) + NAD+ | cytosol | 1.3.1.9 | ECO111_RS08815 | -
3OAS80: 3-oxoacyl-[acyl-carrier-protein] synthase (n-C8:0) | H+ + Hexanoyl-ACP (n-C6:0ACP) + Malonyl-[acyl-carrier protein] -> 3-Oxooctanoyl-[acyl-carrier protein] + acyl carrier protein + CO2 | cytosol | 2.3.1.41 | (ECO111_RS07270 and ECO111_RS07290) or ECO111_RS16020 | -
3OAR80: 3-oxoacyl-[acyl-carrier-protein] reductase (n-C8:0) | 3-Oxooctanoyl-[acyl-carrier protein] + H+ + NADPH <-> (R)-3-Hydroxyoctanoyl-[acyl-carrier protein] + NADP+ | cytosol | 1.1.1.100 | ECO111_RS07280 | -
3HAD80: 3-hydroxyacyl-[acyl-carrier-protein] dehydratase (n-C8:0) | (R)-3-Hydroxyoctanoyl-[acyl-carrier protein] -> H2O + trans-Oct-2-enoyl-[acyl-carrier protein] | cytosol | 4.2.1.59 | - | -
EAR80x: enoyl-[acyl-carrier-protein] reductase (NADH) (n-C8:0) | H+ + NADH + trans-Oct-2-enoyl-[acyl-carrier protein] -> NAD+ + Octanoyl-ACP (n-C8:0ACP) | cytosol | 1.3.1.9 | ECO111_RS08815 | -
3OAS6M7: 6-methyl-heptanoyl-ACPmalonyl-[acyl-carrier-protein] C-acyltransferase (decarboxylating) | 6-methyl-heptanoyl-ACP + H+ + Malonyl-[acyl-carrier protein] -> 8-methyl-3-oxo-nonanoyl-ACP + acyl carrier protein + CO2 | cytosol | 2.3.1.41 | ECO111_RS07290 and ECO111_RS07270 | -
3OAR8M9: 8-methyl-3-oxo-nonanoyl-ACPNADP+ oxidoreductase | 8-methyl-3-oxo-nonanoyl-ACP + H+ + NADPH <-> 8-methyl-3-hydroxy-nonanoyl-ACP + NADP+ | cytosol | 1.1.1.100 | ECO111_RS07280 | -
3OAS8M9: 8-methyl-nonanoyl-ACPmalonyl-[acyl-carrier-protein] C-acyltransferase (decarboxylating) | 8-methyl-nonanoyl-ACP + H+ + Malonyl-[acyl-carrier protein] -> 10-methyl-3-oxo-undecanoyl-ACP + acyl carrier protein + CO2 | cytosol | 2.3.1.41 | ECO111_RS07270 and ECO111_RS07290 | -
3OAR10M11: 10-methyl-3-oxo-undecanoyl-ACPNADP+ oxidoreductase | 10-methyl-3-oxo-undecanoyl-ACP + H+ + NADPH <-> 10-methyl-3-hydroxy-undecanoyl-ACP + NADP+ | cytosol | 1.1.1.100 | ECO111_RS07280 | -
KAS14: beta-ketoacyl-ACP synthase | Acetyl-ACP + H+ + Malonyl-[acyl-carrier protein] -> acyl carrier protein + Acetoacetyl-ACP + CO2 | cytosol | 2.3.1.41 | (ECO111_RS07270 and ECO111_RS07290) or ECO111_RS16020 | -
3OAR40: 3-oxoacyl-[acyl-carrier-protein] reductase (n-C4:0) | Acetoacetyl-ACP + H+ + NADPH <-> (3R)-3-Hydroxyacyl-[acyl-carrier protein] + NADP+ | cytosol | 1.1.1.100 | ECO111_RS07280 | -
3HAD40: 3-hydroxyacyl-[acyl-carrier-protein] dehydratase (n-C4:0) | (3R)-3-Hydroxyacyl-[acyl-carrier protein] -> But-2-enoyl-[acyl-carrier protein] + H2O | cytosol | 4.2.1.59 | - | -
EAR40x: enoyl-[acyl-carrier-protein] reductase (NADH) (n-C4:0) | But-2-enoyl-[acyl-carrier protein] + H+ + NADH -> Butyryl-ACP (n-C4:0ACP) + NAD+ | cytosol | 1.3.1.9 | ECO111_RS08815 | -
EAR12M13x: 12-methyl-trans-tridec-2-enoyl-ACPNAD+ oxidoreductase (A-specific) | 12-methyl-trans-tridec-2-enoyl-ACP + H+ + NADH -> 12-methyl-tridecanoyl-ACP + NAD+ | cytosol | 1.3.1.9 | ECO111_RS08815 | -
EAR14M15x: 14-methyl-trans-pentadec-2-enoyl-ACPNAD+ oxidoreductase (A-specific) | 14-methyl-trans-pentadec-2-enoyl-ACP + H+ + NADH -> 14-methyl-pentadecanoyl-ACP + NAD+ | cytosol | 1.3.1.9 | ECO111_RS08815 | -
EAR4M5x: 4-methyl-trans-pent-2-enoyl-ACPNAD+ oxidoreductase (A-specific) | 4-methyl-trans-pent-2-enoyl-ACP + H+ + NADH -> 4-methyl-pentanoyl-ACP + NAD+ | cytosol | 1.3.1.9 | ECO111_RS08815 | -
EAR6M7x: 6-methyl-trans-hept-2-enoyl-ACPNAD+ oxidoreductase (A-specific) | 6-methyl-trans-hept-2-enoyl-ACP + H+ + NADH -> 6-methyl-heptanoyl-ACP + NAD+ | cytosol | 1.3.1.9 | ECO111_RS08815 | -
EAR8M9x: 8-methyl-trans-non-2-enoyl-ACPNAD+ oxidoreductase (A-specific) | 8-methyl-trans-non-2-enoyl-ACP + H+ + NADH -> 8-methyl-nonanoyl-ACP + NAD+ | cytosol | 1.3.1.9 | ECO111_RS08815 | -
ECOAH12: 3-hydroxyacyl-CoA dehydratase (3-hydroxyisobutyryl-CoA) | 2-Methylprop-2-enoyl-CoA + H2O -> (S)-3-Hydroxyisobutyryl-CoA | cytosol | 4.2.1.17 | ECO111_RS16105 or ECO111_RS24465 | -
ECOAH9: 2-Methylprop-2-enoyl-CoA (2-Methylbut-2-enoyl-CoA) | 2-methylcrotonoyl-CoA(4-) + H2O <-> (2S,3S)-3-hydroxy-2-methylbutanoyl-CoA(4-) | cytosol | 4.2.1.17 | ECO111_RS16105 or ECO111_RS24465 | -
HACD9: 3-hydroxyacyl-CoA dehydrogenase (2-Methylacetoacetyl-CoA) | (2S,3S)-3-hydroxy-2-methylbutanoyl-CoA(4-) + NAD+ <-> 2-methylacetoacetyl-CoA(4-) + H+ + NADH | cytosol | 1.1.1.35 | unknown gene and (ECO111_RS24465 or ECO111_RS16105) | -
FACOAL140i: Fatty-Acid- Coenzyme A Ligase (Tetradecanoate) | ATP + CoA + tetradecanoate (n-C14:0) -> AMP + Diphosphate + Tetradecanoyl-CoA (n-C14:0CoA) | cytosol | 6.2.1.3 | ECO111_RS12095 | -
FACOAL160i: C160 Fatty Acid Activation | ATP + CoA + Hexadecanoate (n-C16:0) -> AMP + Palmitoyl-CoA (n-C16:0CoA) + Diphosphate | cytosol | 6.2.1.3 | ECO111_RS12095 | -
FACOAL161: Fatty-Acid- Coenzyme A Ligase (Hexadecenoate) | ATP + CoA + Hexadecenoate (n-C16:1) <-> AMP + Hexadecenoyl-CoA (n-C16:1CoA) + Diphosphate | cytosol | - | ECO111_RS12095 | -
FACOAL180i: C180 Fatty Acid Activation | ATP + CoA + octadecanoate (n-C18:0) -> AMP + Diphosphate + Stearoyl-CoA (n-C18:0CoA) | cytosol | 6.2.1.3 | ECO111_RS12095 | -
FACOAL181i: C181 Fatty Acid Activation | ATP + CoA + octadecenoate (n-C18:1) -> AMP + Octadecenoyl-CoA (n-C18:1CoA) + Diphosphate | cytosol | 6.2.1.3 | ECO111_RS12095 | -
FACOALAI15: fatty-acid--CoA ligase (ANTEISO15) | ATP + CoA + Fatty acid (Anteiso-C15:0) <-> fa4coa,Anteiso-C15:0 CoA Anteisopentadecanoyl-CoA + AMP + Diphosphate | cytosol | 6.2.1.3 | ECO111_RS12095 | -
FACOALAI17: fatty-acid--CoA ligase (ANTEISO17) | ATP + CoA + Fatty acid (Anteiso-C17:0) <-> fa12coa,Anteiso-C17:0 CoA Anteisoheptadecanoyl-CoA + AMP + Diphosphate | cytosol | 6.2.1.3 | ECO111_RS12095 | -
FACOALI14: fatty-acid--CoA ligase (ISO14) | ATP + CoA + Fatty acid (Iso-C14:0) <-> AMP + fa1coa,Iso-C14:0 CoA Isotetradecanoyl-CoA + Diphosphate | cytosol | 6.2.1.3 | ECO111_RS12095 | -
FACOALI15: fatty-acid--CoA ligase (ISO15) | ATP + CoA + Fatty acid (Iso-C15:0) <-> AMP + fa3coa,Iso-C15:0 CoA Isopentadecanoyl-CoA + Diphosphate | cytosol | 6.2.1.3 | ECO111_RS12095 | -
FACOALI16: fatty-acid--CoA ligase (ISO16) | ATP + CoA + Fatty acid (iso-C16:0) <-> AMP + fa6coa,Iso-C16:0 CoA Isohexadecanoyl-CoA + Diphosphate | cytosol | 6.2.1.3 | ECO111_RS12095 | -
FACOALI17: fatty-acid--CoA ligase (ISO17) | ATP + CoA + Fatty acid (Iso-C17:0) <-> AMP + fa11coa, Iso-C17:0 CoA Isoheptadecanoyl-CoA + Diphosphate | cytosol | 6.2.1.3 | ECO111_RS12095 | -
HACD1: 3-hydroxyacyl-CoA dehydrogenase (acetoacetyl-CoA) | Acetoacetyl-CoA + H+ + NADH <-> (S)-3-hydroxybutanoyl-CoA(4-) + NAD+ | cytosol | 1.1.1.35 | unknown gene and (ECO111_RS16105 or ECO111_RS24465) | -
ECOAH1: 3-hydroxyacyl-CoA dehydratase (3-hydroxybutanoyl-CoA) | (S)-3-hydroxybutanoyl-CoA(4-) <-> crotonoyl-CoA(4-) + H2O | cytosol | 4.2.1.17 | ECO111_RS24465 or ECO111_RS16105 | -
HACD2: 3-hydroxyacyl-CoA dehydrogenase (3-oxohexanoyl-CoA) | 3-Oxohexanoyl-CoA + H+ + NADH <-> (S)-3-Hydroxyhexanoyl-CoA + NAD+ | cytosol | 1.1.1.35 | (ECO111_RS16105 or ECO111_RS24465) and unknown gene | -
HACD3: 3-hydroxyacyl-CoA dehydrogenase (3-oxooctanoyl-CoA) | 3-Oxooctanoyl-CoA + H+ + NADH <-> (S)-3-Hydroxyoctanoyl-CoA + NAD+ | cytosol | 1.1.1.35 | unknown gene and (ECO111_RS24465 or ECO111_RS16105) | -
ECOAH3: 3-hydroxyacyl-CoA dehydratase (3-hydroxyoctanoyl-CoA) | (S)-3-Hydroxyoctanoyl-CoA <-> H2O + trans-Oct-2-enoyl-CoA | cytosol | 4.2.1.17 | ECO111_RS24465 or ECO111_RS16105 | -
HACD4: 3-hydroxyacyl-CoA dehydrogenase (3-oxodecanoyl-CoA) | 3-Oxodecanoyl-CoA + H+ + NADH <-> (S)-3-Hydroxydecanoyl-CoA + NAD+ | cytosol | 1.1.1.35 | unknown gene and (ECO111_RS16105 or ECO111_RS24465) | -
ECOAH4: 3-hydroxyacyl-CoA dehydratase (3-hydroxydecanoyl-CoA) | (S)-3-Hydroxydecanoyl-CoA <-> trans-Dec-2-enoyl-CoA + H2O | cytosol | 4.2.1.17 | ECO111_RS16105 or ECO111_RS24465 | -
HACD5: 3-hydroxyacyl-CoA dehydrogenase (3-oxododecanoyl-CoA) | 3-Oxododecanoyl-CoA + H+ + NADH <-> (S)-3-Hydroxydodecanoyl-CoA + NAD+ | cytosol | 1.1.1.35 | (ECO111_RS16105 or ECO111_RS24465) and unknown gene | -
ECOAH5: 3-hydroxyacyl-CoA dehydratase (3-hydroxydodecanoyl-CoA) | (S)-3-Hydroxydodecanoyl-CoA <-> trans-Dodec-2-enoyl-CoA + H2O | cytosol | 4.2.1.17 | ECO111_RS24465 or ECO111_RS16105 | -
HACD6: 3-hydroxyacyl-CoA dehydrogenase (3-oxotetradecanoyl-CoA) | 3-Oxotetradecanoyl-CoA + H+ + NADH <-> (S)-3-Hydroxytetradecanoyl-CoA + NAD+ | cytosol | 1.1.1.35 | unknown gene and (ECO111_RS24465 or ECO111_RS16105) | -
ECOAH6: 3-hydroxyacyl-CoA dehydratase (3-hydroxytetradecanoyl-CoA) | (S)-3-Hydroxytetradecanoyl-CoA <-> H2O + trans-Tetradec-2-enoyl-CoA | cytosol | 4.2.1.17 | ECO111_RS24465 or ECO111_RS16105 | -
HACD7: 3-hydroxyacyl-CoA dehydrogenase (3-oxohexadecanoyl-CoA) | 3-oxopalmitoyl-CoA(4-) + H+ + NADH <-> (S)-3-Hydroxyhexadecanoyl-CoA + NAD+ | cytosol | 1.1.1.35 | (ECO111_RS24465 or ECO111_RS16105) and unknown gene | -
ECOAH7: 3-hydroxyacyl-CoA dehydratase (3-hydroxyhexadecanoyl-CoA) | (S)-3-Hydroxyhexadecanoyl-CoA <-> H2O + trans-Hexadec-2-enoyl-CoA | cytosol | 4.2.1.17 | ECO111_RS16105 or ECO111_RS24465 | -
HADPCOADH3: 3-hydroxyadipyl-CoA dehydrogenase (NADH) | (3S)-3-Hydroxyadipyl-CoA + NAD+ -> H+ + NADH + 3-Oxoadipyl-CoA | cytosol | 1.1.1.35 | unknown gene and (ECO111_RS24465 or ECO111_RS16105) | -